Pathway: Chloroalkane and chloroalkene degradation - Caballeronia sp. NK8
KEGG pathway cabk00625
Organism: Caballeronia sp. NK8 (Prokaryotes > Bacteria > Betaproteobacteria > Caballeronia)
Projected from a reference pathway through KEGG orthologs, so not all of it need apply to this organism.
Class: Metabolism > Xenobiotics biodegradation and metabolism

## Reactions
* Formaldehyde => Formate. Formaldehyde + NAD+ + H2O <=> Formate + NADH + H+ (R00604, EC 1.2.1.46). Catalysed by glutathione-independent formaldehyde dehydrogenase: fdhA (NK8_29640).
* 2-Chloroethanol => Chloroacetaldehyde. 2-Chloroethanol + 2 Ferricytochrome c <=> Chloroacetaldehyde + 2 Ferrocytochrome c + 2 H+ (R05285, EC 1.1.2.8). Catalysed by alcohol dehydrogenase (cytochrome c): NK8_60250.
* Chloroacetaldehyde => Chloroacetic acid. Chloroacetaldehyde + NAD+ + H2O <=> Chloroacetic acid + NADH + H+ (R05286, EC 1.2.1.3). Catalysed by aldehyde dehydrogenase (NAD+): NK8_21150, NK8_31330, NK8_35910, NK8_45320, NK8_52250, NK8_58720, NK8_63810, NK8_63920, NK8_75620, NK8_77930, NK8_78460, NK8_78630, NK8_79670.
* Chloroacetic acid => Glycolate. Chloroacetic acid + H2O <=> Glycolate + Hydrochloric acid (R05287, EC 3.8.1.2, 3.8.1.3). Catalysed by 2-haloacid dehalogenase: NK8_11080, NK8_59560, NK8_73740, NK8_78470; haloacetate dehalogenase: NK8_00740, NK8_57650, NK8_76440.
* trans-3-Chloro-2-propene-1-ol => trans-3-Chloroallyl aldehyde. trans-3-Chloro-2-propene-1-ol + NAD+ <=> trans-3-Chloroallyl aldehyde + NADH + H+ (R05233, EC 1.1.1.1). Catalysed by S-(hydroxymethyl)glutathione dehydrogenase / alcohol dehydrogenase: NK8_05640; alcohol dehydrogenase, propanol-preferring: NK8_35180, adhP (NK8_67350), NK8_71770, adhP (NK8_82540).
* trans-3-Chloroallyl aldehyde => trans-3-Chloroacrylic acid. trans-3-Chloroallyl aldehyde + H2O <=> trans-3-Chloroacrylic acid + 2 H+ (R05237, EC 1.2.1.3). Catalysed by aldehyde dehydrogenase (NAD+): NK8_21150, NK8_31330, NK8_35910, NK8_45320, NK8_52250, NK8_58720, NK8_63810, NK8_63920, NK8_75620, NK8_77930, NK8_78460, NK8_78630, NK8_79670.
* cis-3-Chloro-2-propene-1-ol => cis-3-Chloroallyl aldehyde. cis-3-Chloro-2-propene-1-ol + NAD+ <=> cis-3-Chloroallyl aldehyde + NADH + H+ (R05234, EC 1.1.1.1). Catalysed by S-(hydroxymethyl)glutathione dehydrogenase / alcohol dehydrogenase: NK8_05640; alcohol dehydrogenase, propanol-preferring: NK8_35180, adhP, NK8_71770.
* cis-3-Chloroallyl aldehyde => cis-3-Chloroacrylic acid. cis-3-Chloroallyl aldehyde + H2O <=> cis-3-Chloroacrylic acid + 2 H+ (R05238, EC 1.2.1.3). Catalysed by aldehyde dehydrogenase (NAD+): NK8_21150, NK8_31330, NK8_35910, NK8_45320, NK8_52250, NK8_58720, NK8_63810, NK8_63920, NK8_75620, NK8_77930, NK8_78460, NK8_78630, NK8_79670.
